One subsystem of GCA_006742065.1 (dienerlab/2026_strain_course), a genome-scale metabolic model of an organism or community that the file does not name: 5 reactions and 5 genes.

- NAD + L-Threonine => H+ + NADH + L-2-Amino-acetoacetate in the cytosol. L-Threonine:NAD+ oxidoreductase (EC 1.1.1.103), encoded by AP019716_1_3417 or AP019716_1_3419 or AP019717_1_248 or AP019717_1_443. KEGG R01465; MetaNetX MNXR103402.
- H2O + O2 + Tyramine => H2O2 + NH3 + 4-Hydroxyphenylacetaldehyde in the cytosol. Tyramine:oxygen oxidoreductase(deaminating)(flavin-containing) (EC 1.4.3.4), encoded by AP019716_1_1675. KEGG R02382; MetaNetX MNXR104996.
- H2O + O2 + Aminoacetone => H2O2 + NH3 + 2-Oxopropanal in the cytosol. Aminoacetone:oxygen oxidoreductase(deaminating)(flavin-containing) (EC 1.4.3.4), encoded by AP019716_1_1675. KEGG R02529; MetaNetX MNXR95149.
- H2O + O2 + Phenethylamine => H2O2 + NH3 + alpha-Tolualdehyde in the cytosol. Phenethylamine:oxygen oxidoreductase (deaminating) (EC 1.4.3.4), encoded by AP019716_1_1675. KEGG R02613; MetaNetX MNXR102461.
- H2O + O2 + Dopamine => H2O2 + NH3 + Protocatechuatealdehyde in the cytosol. 4-(2-Aminoethyl)-1,2-benzenediol:oxygen oxidoreductase(deaminating)(flavin-containing) (EC 1.4.3.4), encoded by AP019716_1_1675. KEGG R04300; MetaNetX MNXR94989.

Genes: AP019716_1_3417, AP019716_1_3419, AP019717_1_248, AP019717_1_443, AP019716_1_1675

Subsystem: L-threonine degradation III (to methylglyoxal)